1261066.4 (emmamglass/Gardnerella_Pangenome): Aminoacyl-tRNA biosynthesis
Organism: Gardnerella vaginalis JCP8108
19 reactions and 23 genes.
The model file names no subsystems; reactions are grouped by the subsystem or pathway that their identifiers have in BiGG, VMH, KEGG or MetaCyc, so a group may be only a fragment of its pathway.
The model names genes by KEGG entries, such as gvg:HMPREF0421_20833. These are probably homologs, not this organism's own genes.

1. Histidyl-tRNA synthetase, EC 6.1.1.21
   L-Histidine + tRNA(His) + ATP <=> L-Histidyl-tRNA(His) + PPi + AMP + H+  (cytosol)
   Genes: gvg:HMPREF0421_20833

2. L-Tryptophan -tRNA(Trp) ligase (AMP-forming), EC 6.1.1.2
   L-Tryptophan + tRNA(Trp) + ATP <=> L-Tryptophanyl-tRNA(Trp) + PPi + AMP + H+  (cytosol)
   Genes: gvg:HMPREF0421_20153

3. L-Lysine:tRNALys ligase (AMP-forming), EC 6.1.1.6
   L-Lysine + tRNA(Lys) + ATP <=> L-Lysyl-tRNA + PPi + AMP  (cytosol)
   Genes: mul:MUL_1626 or gvg:HMPREF0421_20537

4. L-Valine:tRNAVal ligase (AMP-forming), EC 6.1.1.9
   L-Valine + tRNA(Val) + ATP <=> L-Valyl-tRNA(Val) + PPi + AMP + H+  (cytosol)
   Genes: gvh:HMPREF9231_0202

5. L-Methionine:tRNAMet ligase (AMP-forming), EC 6.1.1.10
   L-Methionine + tRNA(Met) + ATP <=> L-Methionyl-tRNA + PPi + AMP + H+  (cytosol)
   Genes: gvg:HMPREF0421_20283

6. L-Threonine:tRNA(Thr) ligase (AMP-forming), EC 6.1.1.3
   L-Threonine + tRNA(Thr) + ATP <=> L-Threonyl-tRNA(Thr) + PPi + AMP + 2 H+  (cytosol)
   Genes: gvg:HMPREF0421_20690

7. Isoleucyl-tRNA synthetase, EC 6.1.1.5
   L-Isoleucine + tRNA(Ile) + ATP <=> L-Isoleucyl-tRNA(Ile) + PPi + AMP + H+  (cytosol)
   Genes: gvh:HMPREF9231_1070

8. L-Leucine:tRNA(Leu) ligase (AMP-forming), EC 6.1.1.4
   L-Leucine + tRNA(Leu) + ATP <=> L-Leucyl-tRNA + PPi + AMP + H+  (cytosol)
   Genes: gva:HMPREF0424_0944

9. L-Phenylalanine:tRNA(Ala) ligase (AMP-forming), EC 6.1.1.20
   tRNA(Phe) + ATP + L-Phenylalanine <=> L-Phenylalanyl-tRNA(Phe) + PPi + AMP + H+  (cytosol)
   Genes: gvg:HMPREF0421_20584 or gvh:HMPREF9231_0965

10. Alanine---Trna Ligase, EC 6.1.1.7
   tRNA(Ala) + ATP + L-Alanine <=> L-Alanyl-tRNA + PPi + AMP + H+  (cytosol)
   Genes: gvh:HMPREF9231_0443

11. L-Serine:tRNA(Ser) ligase (AMP-forming), EC 6.1.1.11
   tRNA(Ser) + ATP + L-Serine <=> L-Seryl-tRNA(Ser) + PPi + AMP + 2 H+  (cytosol)
   Genes: gvg:HMPREF0421_20415

12. Aspartyl-tRNA synthetase, EC 6.1.1.12, 6.1.1.23
   tRNA(Asp) + ATP + L-Aspartate <=> L-Aspartyl-tRNA(Asp) + PPi + AMP + H+  (cytosol)
   Genes: gvg:HMPREF0421_20832

13. Glycine:tRNA(Gly) ligase (AMP-forming), EC 6.1.1.14
   tRNA(Gly) + ATP + Glycine <=> Glycyl-tRNA(Gly) + PPi + AMP + H+  (cytosol)
   Genes: gvg:HMPREF0421_20511

14. Arginyl-tRNA synthetase, EC 6.1.1.19
   L-Arginine + tRNA(Arg) + ATP <=> L-Arginyl-tRNA + PPi + AMP + H+  (cytosol)
   Genes: gvg:HMPREF0421_21318

15. L-Tyrosine:tRNA(Tyr) ligase (AMP-forming), EC 6.1.1.1
   tRNA(Tyr) + ATP + L-Tyrosine <=> L-Tyrosyl-tRNA(Tyr) + PPi + AMP + H+  (cytosol)
   Genes: gvh:HMPREF9231_0961

16. L-Proline:tRNA(Pro) ligase (AMP-forming), EC 6.1.1.15
   tRNA(Pro) + ATP + L-Proline <=> L-Prolyl-tRNA(Pro) + PPi + AMP + 2 H+  (cytosol)
   Genes: gvh:HMPREF9231_0633

17. L-Cysteine:tRNA(Cys) ligase (AMP-forming), EC 6.1.1.16
   tRNA(Cys) + ATP + L-Cysteine <=> L-Cysteinyl-tRNA(Cys) + PPi + AMP + H+  (cytosol)
   Genes: gvh:HMPREF9231_0399

18. Glu-Trna(Gln):L-Glutamine Amido-Ligase(Adp-Forming), EC 6.3.5.7
   Glu-tRNA(Gln) + H2O + ATP + L-Glutamine <=> Gln-tRNA(Gln) + ADP + Phosphate + L-Glutamate + H+  (cytosol)
   Genes: nac:AQV86_03005 or gvg:HMPREF0421_20065 or gvg:HMPREF0421_20064 or gvg:HMPREF0421_20063

19. Asp-tRNA(Asn):L-glutamine amido-ligase (ADP-forming), EC 6.3.5.6
   Asn-tRNA(Asn) + ADP + Phosphate + L-Glutamate + 2 H+ <=> Asp-tRNA(Asn) + H2O + ATP + L-Glutamine  (cytosol)
   Genes: nac:AQV86_03005 or gvg:HMPREF0421_20065 or gvg:HMPREF0421_20064 or gvg:HMPREF0421_20063